MIT1002_2OrMore_SEED_model (C-CoMP-STC/GEM-mit1002): beta-Alanine metabolism
Organism: Alteromonas macleodii
3 reactions and 3 genes.
The model file names no subsystems; reactions are grouped by the subsystem or pathway that their identifiers have in BiGG, VMH, KEGG or MetaCyc, so a group may be only a fragment of its pathway.

1. 3 Oxopropanoate NAD plus oxidoreductase decarboxylating CoA acetylating (rxn00501_c0), EC 1.2.1.18, 1.2.1.27
   NAD + CoA + 3-Oxopropanoate <-> NADH + CO2 + Acetyl-CoA  (cytosol_0)
   Genes: MIT1002_03326

2. 3-Hydroxypropionyl-CoA hydro-lyase (rxn02181_c0), EC 4.2.1.116, 4.2.1.17
   3-Hydroxypropanoyl-CoA <-> H2O + Acrylyl-CoA  (cytosol_0)
   Genes: MIT1002_02905

3. Pantoate beta alanine ligase AMP forming (rxn01791_c0), EC 6.3.2.1
   ATP + beta-Alanine + Pantoate -> PPi + AMP + 2 H+ + PAN  (cytosol_0)
   Genes: MIT1002_03695